Heavy Metal Tolerance in an organism or community that the file does not name
Subsystem of SRR9206169.asm1 (Gibbons-Lab/2021_microbiome_course_data), a genome-scale metabolic model of an organism or community that the file does not name. It holds 4 reactions and 2 genes.
The model file names no subsystems; reactions are grouped by the subsystem or pathway that their identifiers have in BiGG, VMH, KEGG or MetaCyc, so a group may be only a fragment of its pathway.

- Cadmium [cytosol] + H+ [periplasm] -> Cadmium [extracellular space] + H+ [cytosol]. Cadmium  Cd2  transport out via proton antiport  cytosolexternal, encoded by k141_41_54.
- Cadmium [periplasm] + H+ [periplasm] -> Cadmium [extracellular space] + H+ [cytosol]. Cadmium  Cd2  transport out via proton antiport  periplasmexternal, encoded by k141_41_54.
- H+ [periplasm] + Zinc [cytosol] -> H+ [cytosol] + Zinc [extracellular space]. Zinc  Zn2  transport out via proton antiport  cytosolexternal, encoded by k141_41_54 or k141_50_44.
- H+ [periplasm] + Zinc [periplasm] -> H+ [cytosol] + Zinc [extracellular space]. Zinc  Zn2  transport out via proton antiport  periplasmexternal, encoded by k141_41_54 or k141_50_44.